Lreu_ATCC53608 (Lactobacillus_reuteri_MM41A_GEM): Nucleotide Metabolism
Organism: Limosilactobacillus reuteri
3 reactions and 5 genes.
The model file names no subsystems; reactions are grouped by the subsystem or pathway that their identifiers have in BiGG, VMH, KEGG or MetaCyc, so a group may be only a fragment of its pathway.

1. Adenylate kinase (Inorganic triphosphate), EC 2.7.4.3
   AMP + Inorganic triphosphate <=> ADP + Diphosphate  (cytosol)
   Genes: LRATCC53608_RS02715

2. CTP synthase  NH3, EC 6.3.4.2
   ATP + Ammonium + UTP => ADP + CTP + 2 H+ + Phosphate  (cytosol)
   Genes: LRATCC53608_RS08775 or LRATCC53608_RS09595

3. Dihydoorotic acid dehydrogenase NAD
   (S)-Dihydroorotate + NAD+ => H+ + NADH + Orotate  (cytosol)
   Genes: LLMG_RS05610_missing and LRATCC53608_RS09360 Closed in the default model.

Genes: LRATCC53608_RS02715, LRATCC53608_RS08775, LRATCC53608_RS09595, LLMG_RS05610_missing, LRATCC53608_RS09360